Bacterial secretion system - Staphylococcus aureus subsp. aureus 55/2053
KEGG pathway saua03070
Organism: Staphylococcus aureus subsp. aureus 55/2053 (Prokaryotes > Bacteria > Bacilli > Staphylococcus)
Genes are placed on KEGG's reference pathway by orthology. The organism may not use every step.
Class: Environmental Information Processing > Membrane transport

Gram-negative bacteria secrete a wide range of proteins whose functions include biogenesis of organelles, such as pilli and flagella, nutrient acquisition, virulence, and efflux of drugs and other toxins. Six distinct secretion systems have been shown to mediate protein export through the inner and outer membranes of Gram-negative bacteria. These pathways are highly conserved throughout the Gram-negative bacterial species. In Gram-positive bacteria, secreted proteins are commonly translocated across the single membrane by the Sec pathway or the two-arginine (Tat) pathway.

Genes
- SAAG_01550: translocase subunit secF/protein translocase subunit secD [K12257]
- SAAG_00953: preprotein translocase subunit secE [K03073]
- SAAG_01203: export membrane protein secG [K03075]
- SAAG_00059: preprotein translocase subunit secY [K03076]
- SAAG_00475: translocase subunit secY [K03076]
- SAAG_01551: translocase subunit yajC protein [K03210]
- SAAG_02303: membrane protein oxaA [K03217]
- SAAG_00471: translocase subunit secA 2 protein [K03070; EC 7.4.2.8]
- SAAG_01177: translocase subunit secA 1 protein [K03070; EC 7.4.2.8]
- SAAG_01833: signal recognition particle-docking protein FtsY [K03110]
- SAAG_01835: ffh protein [K03106; EC 3.6.5.4]
- SAAG_00835: TatA/E family twin arginine-targeting protein translocase [K03116]
- SAAG_00834: sec-independent protein translocase [K03118]
